Sinorhizobium_meliloti_1021 (zoey-rw/soil_microbe_GEMs): Pyrimidine metabolism
Organism: Sinorhizobium meliloti 1021
41 reactions and 34 genes.
The model file names no subsystems; reactions are grouped by the subsystem or pathway that their identifiers have in BiGG, VMH, KEGG or MetaCyc, so a group may be only a fragment of its pathway.

- H2O + 2 ATP + L-Glutamine + H2CO3 → 2 ADP + Phosphate + L-Glutamate + 2 H+ + Carbamoylphosphate in the cytoplasm. Carbamoyl phosphate synthase (EC 6.3.5.5), encoded by COBRAProtein804 [smc01569] and COBRAProtein709 [smc01215].
- L-Aspartate + Carbamoylphosphate → Phosphate + H+ + N-Carbamoyl-L-aspartate in the cytoplasm. Aspartate carbamoyltransferase (EC 2.1.3.2), encoded by COBRAProtein768 [smc01360] and COBRAProtein769 [smc01361].
- H2O + S-Dihydroorotate ⇌ H+ + N-Carbamoyl-L-aspartate in the cytoplasm. Dihydroorotase (EC 3.5.2.3), encoded by COBRAProtein979 [smc02166].
- O2 + S-Dihydroorotate → H2O2 + Orotate in the cytoplasm. Dihydroorotate dehydrogenase (EC 1.3.99.11), encoded by COBRAProtein992 [smc02245].
- PRPP + Orotate → PPi + Orotidylic acid in the cytoplasm. Orotate phosphoribosyltransferase (EC 2.4.2.10), encoded by COBRAProtein978 [smc02165].
- H+ + Orotidylic acid → CO2 + UMP in the cytoplasm. Orotidine 51-phosphate decarboxylase (EC 4.1.1.23), encoded by COBRAProtein531 [smc00412].
- ATP + UMP ⇌ ADP + UDP in the cytoplasm. Uridylate kinase: UMP (EC 2.7.4.14), encoded by COBRAProtein954 [smc02099].
- PPi + UMP ⇌ Uracil + PRPP in the cytoplasm. UMP:pyrophosphate phosphoribosyltransferase (EC 2.4.2.9), encoded by COBRAProtein1291 [smc04121].
- NADP + Hydrouracil ⇌ NADPH + H+ + Uracil in the cytoplasm. 5 6-Dihydrouracil oxidoreductase (EC 1.3.1.1), encoded by COBRAProtein858 [smc01814] and COBRAProtein859 [smc01815].
- Phosphate + Deoxyuridine ⇌ Uracil + deoxyribose-1-phosphate in the cytoplasm. deoxyuridine:orthophosphate 2-deoxy-D-ribosyltransferase (EC 2.4.2.4), encoded by COBRAProtein1293 [smc04123].
- Phosphate + Thymidine ⇌ Thymine + deoxyribose-1-phosphate in the cytoplasm. Thymidine deoxyribosyltransferase (EC 2.4.2.4), encoded by COBRAProtein1292 [smc04122].
- NADP + Dihydrothymine ⇌ NADPH + H+ + Thymine in the cytoplasm. 5 6-Dihydrothymine dehydrogenase (EC 1.3.1.2), encoded by COBRAProtein858 [smc01814] and COBRAProtein859 [smc01815].
- H2O + UMP → Phosphate + Uridine in the cytoplasm. Uridine 5'-monophosphate phosphohydrolase (EC 3.1.3.5), encoded by COBRAProtein1273 [smc04018] and COBRAProtein939 [smc02063].
- ATP + Uridine → ADP + H+ + UMP in the cytoplasm. Uridine 5'-phosphotransferase (EC 2.7.1.48), encoded by unknown gene.
- ATP + UDP ⇌ ADP + UTP in the cytoplasm. Nucleoside diphosphate kinase: UDP (EC 2.7.4.6), encoded by COBRAProtein576 [smc00595].
- H2O + ATP + L-Glutamine + UTP → ADP + Phosphate + L-Glutamate + CTP + 2 H+ in the cytoplasm. CTP synthetase (EC 6.3.4.2), encoded by COBRAProtein670 [smc01025].
- ATP + CDP ⇌ ADP + CTP in the cytoplasm. Nucleoside diphosphate kinase: CDP (EC 2.7.4.6), encoded by COBRAProtein576 [smc00595].
- H2O + CTP + H+ → NH3 + UTP in the cytoplasm. CTP aminohydrolase (EC 3.5.4.13), encoded by COBRAProtein986 [smc02218].
- ATP + CMP ⇌ ADP + CDP in the cytoplasm. Cytidylate kinase - CMP (EC 2.7.4.14), encoded by COBRAProtein517 [smc00334].
- H+ + CDP + trdrd → H2O + dCDP + trdox in the cytoplasm. Ribonucleotide reductase: CDP (EC 1.17.4.1), encoded by COBRAProtein718 [smc01237].
- ATP + dCDP ⇌ ADP + dCTP in the cytoplasm. Nucleoside diphosphate kinase: dCDP (EC 2.7.4.6), encoded by COBRAProtein576 [smc00595].
- H2O + H+ + dCTP → NH3 + dUTP in the cytoplasm. dCTP aminohydrolase (EC 3.5.4.13), encoded by COBRAProtein986 [smc02218].
- ATP + dUDP ⇌ ADP + dUTP in the cytoplasm. Nucleoside diphosphate kinase: dUDP (EC 2.7.4.6), encoded by COBRAProtein576 [smc00595].
- H2O + dUTP → PPi + H+ + dUMP in the cytoplasm. dUTP nucleotidohydrolase (EC 3.6.1.23), encoded by COBRAProtein540 [smc00461] or COBRAProtein681 [smc01051].
- ATP + dUMP ⇌ ADP + dUDP in the cytoplasm. Uridylate kinase: dUMP (EC 2.7.4.9), encoded by COBRAProtein705 [smc01189].
- 5-10-Methylenetetrahydrofolate + dUMP → dTMP + Dihydrofolate in the cytoplasm. Thymidylate synthase (EC 2.1.1.45), encoded by COBRAProtein779 [smc01444].
- ATP + dTMP ⇌ ADP + dTDP in the cytoplasm. Thymidylate kinase: dTMP (EC 2.7.4.9), encoded by COBRAProtein705 [smc01189].
- ATP + dTDP ⇌ ADP + TTP in the cytoplasm. Nucleoside diphosphate kinase: dTDP (EC 2.7.4.6), encoded by COBRAProtein576 [smc00595].
- H2O + dTMP → Phosphate + Thymidine in the cytoplasm. dTMP phosphatase (EC 3.1.3.5), encoded by COBRAProtein1273 [smc04018] or COBRAProtein939 [smc02063].
- ATP + Thymidine ⇌ ADP + H+ + dTMP in the cytoplasm. ATP:thymidine 5'-phosphotransferase (EC 2.7.1.21), encoded by COBRAProtein1096 [smc02736].
- ATP + Deoxyuridine ⇌ ADP + H+ + dUMP in the cytoplasm. ATP:deoxyuridine 5'-phosphotransferase (EC 2.7.1.21), encoded by COBRAProtein1096 [smc02736].
- H2O + dUMP → Phosphate + Deoxyuridine in the cytoplasm. 5'-nucleotidase (dUMP) (EC 3.1.3.5), encoded by COBRAProtein1273 [smc04018] and COBRAProtein939 [smc02063].
- NADPH + trdox → NADP + trdrd in the cytoplasm. Thioredoxin reductase (EC 1.8.1.9), encoded by COBRAProtein715 [smc01224] and COBRAProtein1101 [smc02761].
- UDP + H+ + trdrd → H2O + dUDP + trdox in the cytoplasm. Ribonucleotide reductase: UDP (EC 1.17.4.1), encoded by COBRAProtein718 [smc01237].
- H2O + Hydrouracil → H+ + 3-Ureidopropanoate in the cytoplasm. 5,6-Dihydrouracil amidohydrolase (EC 3.5.2.2), encoded by COBRAProtein862 [smc01821].
- H2O + 2 H+ + 3-Ureidopropanoate → CO2 + NH3 + beta-Alanine in the cytoplasm. 3-ureidopropanoate amidohydrolase (EC 3.5.1.6), encoded by COBRAProtein861 [smc01820].
- H2O + Dihydrothymine → H+ + 3-Ureidoisobutyrate in the cytoplasm. 5 6-Dihydrothymine deaminase (EC 3.5.2.2), encoded by COBRAProtein862 [smc01821].
- H2O + 2 H+ + 3-Ureidoisobutyrate → CO2 + NH3 + 3-Aminoisobutanoate in the cytoplasm. 3-Ureidoisobutyrate deaminase (EC 3.5.1.6), encoded by COBRAProtein861 [smc01820].
- H2O + CMP → Phosphate + Cytidine in the cytoplasm. Cytidine-5'-monophosphate phosphohydrolase (EC 3.1.3.5), encoded by COBRAProtein1273 [smc04018] and COBRAProtein939 [smc02063].
- H2O + H+ + Cytidine → NH3 + Uridine in the cytoplasm. Cytidine aminohydrolase (EC 3.5.4.5), encoded by COBRAProtein1294 [smc04124].
- H2O + H+ + Cytosine → NH3 + Uracil in the cytoplasm. Cytosine aminohydrolase (EC 3.5.4.1), encoded by COBRAProtein1020 [smc02420] or COBRAProtein168 [smb20128] or COBRAProtein146 [sma2371].

Genes: COBRAProtein804, COBRAProtein709, COBRAProtein768, COBRAProtein769, COBRAProtein979, COBRAProtein992, COBRAProtein978, COBRAProtein531, COBRAProtein954, COBRAProtein576, COBRAProtein670, COBRAProtein718, COBRAProtein986, COBRAProtein705, COBRAProtein779, COBRAProtein517, COBRAProtein1291, COBRAProtein858, COBRAProtein859, COBRAProtein862, COBRAProtein861, COBRAProtein715, COBRAProtein1101, COBRAProtein1273, COBRAProtein939, COBRAProtein1292, COBRAProtein1020, COBRAProtein168, COBRAProtein146, COBRAProtein1096, COBRAProtein1294, COBRAProtein540, COBRAProtein681, COBRAProtein1293